21025 (SBRG/Pseudomonas_putida_GEMs): Glycerophospholipid metabolism
Organism: an organism or community that the file does not name
144 reactions and 23 genes.
The model file names no subsystems; reactions are grouped by the subsystem or pathway that their identifiers have in BiGG, VMH, KEGG or MetaCyc, so a group may be only a fragment of its pathway.

1. 2 acyl acyl carrier protein glycerophospho glycerol acyltransferase n C160, EC 2.3.1.40
   2-Acyl-sn-glycero-3-phosphoglycerol (n-C16:0) + Palmitoyl-ACP (n-C16:0ACP) -> Acyl carrier protein + Phosphatidylglycerol (dihexadecanoyl, n-C16:0)  (cytosol)
   Genes: PP_1700

2. 2 acyl acyl carrier protein glycerophospho glycerol acyltransferase n C160, EC 2.3.1.40
   2-Acyl-sn-glycero-3-phosphoglycerol (n-C16:1) + Cis-hexadec-9-enoyl-[acyl-carrier protein] (n-C16:1) -> Acyl carrier protein + Phosphatidylglycerol (dihexadec-9-enoyl, n-C16:1)  (cytosol)
   Genes: PP_1700

3. cyclopropane fatty acid synthase Phosphatidylglycerol n C160, EC 2.1.1.79
   2 S-Adenosyl-L-methionine + Phosphatidylglycerol (dihexadec-9-enoyl, n-C16:1) -> 2 S-Adenosyl-L-homocysteine + Cyclopropane phosphatidylglycerol (dihexadec-9,10-cyclo-anoyl, n-C16:0 cyclo) + 2 H+  (cytosol)
   Genes: PP_2734 or PP_5365

4. 2 acyl acyl carrier protein glycerophospho glycerol acyltransferase n C160, EC 2.3.1.40
   2-Acyl-sn-glycero-3-phosphoglycerol (n-C18:0) + Octadecanoyl-ACP (n-C18:0ACP) -> Acyl carrier protein + Phosphatidylglycerol (dioctadecanoyl, n-C18:0)  (cytosol)
   Genes: PP_1700

5. 2 acyl acyl carrier protein glycerophospho glycerol acyltransferase n C160, EC 2.3.1.40
   2-Acyl-sn-glycero-3-phosphoglycerol (n-C18:1) + Cis-octadec-11-enoyl-[acyl-carrier protein] (n-C18:1) -> Acyl carrier protein + Phosphatidylglycerol (dioctadec-11-enoyl, n-C18:1)  (cytosol)
   Genes: PP_1700

6. cyclopropane fatty acid synthase Phosphatidylglycerol n C180, EC 2.1.1.79
   2 S-Adenosyl-L-methionine + Phosphatidylglycerol (dioctadec-11-enoyl, n-C18:1) -> 2 S-Adenosyl-L-homocysteine + Cyclopropane phosphatidylglycerol (dioctadec-11,12-cyclo-anoyl, n-C18:0 cyclo) + 2 H+  (cytosol)
   Genes: PP_2734
   MetaNetX MNXR96655

7. 2 acyl acyl carrier protein glycerophospho glycerol acyltransferase n C160, EC 2.3.1.40
   2-Acyl-sn-glycero-3-phosphoethanolamine (n-C16:0) + Palmitoyl-ACP (n-C16:0ACP) -> Acyl carrier protein + Phosphatidylethanolamine (dihexadecanoyl, n-C16:0)  (cytosol)
   Genes: PP_1700

8. 2 acyl acyl carrier protein glycerophospho glycerol acyltransferase n C160, EC 2.3.1.40
   2-Acyl-sn-glycero-3-phosphoethanolamine (n-C16:1) + Cis-hexadec-9-enoyl-[acyl-carrier protein] (n-C16:1) -> Acyl carrier protein + Phosphatidylethanolamine (dihexadec-9enoyl, n-C16:1)  (cytosol)
   Genes: PP_1700

9. cyclopropane fatty acid synthase Phosphatidylethanolamine n C160, EC 2.1.1.79
   2 S-Adenosyl-L-methionine + Phosphatidylethanolamine (dihexadec-9enoyl, n-C16:1) -> 2 S-Adenosyl-L-homocysteine + Cyclopropane phosphatidylethanolamine (dihexadec-9,10-cyclo-anoyl, n-C16:0 cyclo) + 2 H+  (cytosol)
   Genes: PP_2734 or PP_5365
   MetaNetX MNXR96652

10. 2 acyl acyl carrier protein glycerophospho glycerol acyltransferase n C160, EC 2.3.1.40
   2-Acyl-sn-glycero-3-phosphoethanolamine (n-C18:0) + Octadecanoyl-ACP (n-C18:0ACP) -> Acyl carrier protein + Phosphatidylethanolamine (dioctadecanoyl, n-C18:0)  (cytosol)
   Genes: PP_1700

11. 2 acyl acyl carrier protein glycerophospho glycerol acyltransferase n C160, EC 2.3.1.40
   2-Acyl-sn-glycero-3-phosphoethanolamine (n-C18:1) + Cis-octadec-11-enoyl-[acyl-carrier protein] (n-C18:1) -> Acyl carrier protein + Phosphatidylethanolamine (dioctadec-11-enoyl, n-C18:1)  (cytosol)
   Genes: PP_1700

12. cyclopropane fatty acid synthase Phosphatidylethanolamine n C180, EC 2.1.1.79
   2 S-Adenosyl-L-methionine + Phosphatidylethanolamine (dioctadec-11-enoyl, n-C18:1) -> 2 S-Adenosyl-L-homocysteine + Cyclopropane phosphatidylethanolamine (dioctadec-11,12-cyclo-anoyl, n-C18:0 cyclo) + 2 H+  (cytosol)
   Genes: PP_2734
   MetaNetX MNXR96654

13. acyl acyl carrier protein phosphate acyltransferase C120
   Dodecanoyl-ACP (n-C12:0ACP) + H+ + Phosphate -> Acyl carrier protein + Dodecanoly-phosphate (n-C12:0)  (cytosol)
   Genes: PP_1915 and PP_1912
   MetaNetX MNXR95395

14. acyl phosphateglycerol 3 phosphate acyltransferase C120
   Dodecanoly-phosphate (n-C12:0) + Glycerol 3-phosphate -> 1-dodecanoyl-sn-glycerol 3-phosphate + H+ + Phosphate  (cytosol)
   Genes: PP_0391
   MetaNetX MNXR95869

15. 1 tetradecanoyl sn glycerol 3 phosphate O acyltransferase n C120, EC 2.3.1.51
   1-dodecanoyl-sn-glycerol 3-phosphate + Dodecanoyl-ACP (n-C12:0ACP) -> Acyl carrier protein + 1,2-didodecanoyl-sn-glycerol 3-phosphate  (cytosol)
   Genes: PP_1844 or PP_0058
   MetaNetX MNXR95558

16. CDP diacylglycerol synthetase n C120, EC 2.7.7.41
   CTP + H+ + 1,2-didodecanoyl-sn-glycerol 3-phosphate -> CDP-1,2-didodecanoylglycerol + Diphosphate  (cytosol)
   Genes: PP_1596

17. Phosphatidylglycerol synthase n C120, EC 2.7.8.5
   CDP-1,2-didodecanoylglycerol + Glycerol 3-phosphate -> CMP + H+ + Phosphatidylglycerophosphate (didodecanoyl, n-C12:0)  (cytosol)
   Genes: PP_4097
   MetaNetX MNXR102589

18. phosphatidylglycerol phosphate phosphatase n C140, EC 3.1.3.27
   H2O + Phosphatidylglycerophosphate (didodecanoyl, n-C12:0) -> Phosphatidylglycerol (didodecanoyl, n-C12:0) + Phosphate  (cytosol)
   Genes: PP_0520
   MetaNetX MNXR102560

19. Phosphatidylserine syntase n C120, EC 2.7.8.8
   CDP-1,2-didodecanoylglycerol + L-Serine -> CMP + H+ + Phosphatidylserine (didodecanoyl, n-C12:0)  (cytosol)
   Genes: PP_4677 or PP_3664
   MetaNetX MNXR103266

20. Phosphatidylserine decarboxylase n C120, EC 4.1.1.65
   H+ + Phosphatidylserine (didodecanoyl, n-C12:0) -> CO2 + Phosphatidylethanolamine (didodecanoyl, n-C12:0)  (cytosol)
   Genes: PP_4908
   MetaNetX MNXR103229

21. Phosphatidate phosphatase n C120, EC 3.1.3.4
   H2O + 1,2-didodecanoyl-sn-glycerol 3-phosphate -> 1,2-Diacyl-sn-glycerol (didodecanoyl, n-C12:0) + Phosphate  (cytosol)
   MetaNetX MNXR102347

22. diacylglycerol kinase n C120, EC 2.7.1.107
   1,2-Diacyl-sn-glycerol (didodecanoyl, n-C12:0) + ATP -> ADP + H+ + 1,2-didodecanoyl-sn-glycerol 3-phosphate  (cytosol)
   Genes: PP_1636
   MetaNetX MNXR97091

23. acyl acyl carrier protein phosphate acyltransferase C140
   H+ + Myristoyl-ACP (n-C14:0ACP) + Phosphate -> Acyl carrier protein + Tetradecanoyl-phosphate (n-C14:0)  (cytosol)
   Genes: PP_1915 and PP_1912
   MetaNetX MNXR95396

24. acyl phosphateglycerol 3 phosphate acyltransferase C140
   Glycerol 3-phosphate + Tetradecanoyl-phosphate (n-C14:0) -> 1-tetradecanoyl-sn-glycerol 3-phosphate + H+ + Phosphate  (cytosol)
   Genes: PP_0391
   MetaNetX MNXR95870

25. 1 tetradecanoyl sn glycerol 3 phosphate O acyltransferase n C140, EC 2.3.1.51
   1-tetradecanoyl-sn-glycerol 3-phosphate + Myristoyl-ACP (n-C14:0ACP) -> Acyl carrier protein + 1,2-ditetradecanoyl-sn-glycerol 3-phosphate  (cytosol)
   Genes: PP_1844 or PP_0058
   MetaNetX MNXR95559

26. CDP diacylglycerol synthetase n C140, EC 2.7.7.41
   CTP + H+ + 1,2-ditetradecanoyl-sn-glycerol 3-phosphate -> CDP-1,2-ditetradecanoylglycerol + Diphosphate  (cytosol)
   Genes: PP_1596

27. Phosphatidylglycerol synthase n C140, EC 2.7.8.5
   CDP-1,2-ditetradecanoylglycerol + Glycerol 3-phosphate -> CMP + H+ + Phosphatidylglycerophosphate (ditetradecanoyl, n-C14:0)  (cytosol)
   Genes: PP_4097
   MetaNetX MNXR102590

28. phosphatidylglycerol phosphate phosphatase n C140, EC 3.1.3.27
   H2O + Phosphatidylglycerophosphate (ditetradecanoyl, n-C14:0) -> Phosphatidylglycerol (ditetradecanoyl, n-C14:0) + Phosphate  (cytosol)
   Genes: PP_0520
   MetaNetX MNXR102561

29. Phosphatidylserine syntase n C140, EC 2.7.8.8
   CDP-1,2-ditetradecanoylglycerol + L-Serine -> CMP + H+ + Phosphatidylserine (ditetradecanoyl, n-C14:0)  (cytosol)
   Genes: PP_3664 or PP_4677
   MetaNetX MNXR103267

30. Phosphatidylserine decarboxylase n C140, EC 4.1.1.65
   H+ + Phosphatidylserine (ditetradecanoyl, n-C14:0) -> CO2 + Phosphatidylethanolamine (ditetradecanoyl, n-C14:0)  (cytosol)
   Genes: PP_4908
   MetaNetX MNXR103230

31. Phosphatidate phosphatase n C140, EC 3.1.3.4
   H2O + 1,2-ditetradecanoyl-sn-glycerol 3-phosphate -> 1,2-Diacyl-sn-glycerol (ditetradecanoyl, n-C14:0) + Phosphate  (cytosol)
   MetaNetX MNXR102348

32. diacylglycerol kinase n C140, EC 2.7.1.107
   1,2-Diacyl-sn-glycerol (ditetradecanoyl, n-C14:0) + ATP -> ADP + H+ + 1,2-ditetradecanoyl-sn-glycerol 3-phosphate  (cytosol)
   Genes: PP_1636
   MetaNetX MNXR97092

33. acyl acyl carrier protein phosphate acyltransferase C141
   H+ + Phosphate + Cis-tetradec-7-enoyl-[acyl-carrier protein] (n-C14:1) -> Acyl carrier protein + Tetradecanoyl-phosphate (n-C14:1)  (cytosol)
   Genes: PP_1915 and PP_1912
   MetaNetX MNXR95397

34. acyl phosphateglycerol 3 phosphate acyltransferase C141
   Glycerol 3-phosphate + Tetradecanoyl-phosphate (n-C14:1) -> 1-tetradec-7-enoyl-sn-glycerol 3-phosphate + H+ + Phosphate  (cytosol)
   Genes: PP_0391
   MetaNetX MNXR95871

35. 1 tetradec 7 enoyl sn glycerol 3 phosphate O acyltransferase n C141, EC 2.3.1.51
   1-tetradec-7-enoyl-sn-glycerol 3-phosphate + Cis-tetradec-7-enoyl-[acyl-carrier protein] (n-C14:1) -> Acyl carrier protein + 1,2-ditetradec-7-enoyl-sn-glycerol 3-phosphate  (cytosol)
   Genes: PP_0058 or PP_1844
   MetaNetX MNXR95560

36. CDP diacylglycerol synthetase n C141, EC 2.7.7.41
   CTP + H+ + 1,2-ditetradec-7-enoyl-sn-glycerol 3-phosphate -> CDP-1,2-ditetradec-7-enoylglycerol + Diphosphate  (cytosol)
   Genes: PP_1596

37. Phosphatidylglycerol synthase n C141, EC 2.7.8.5
   CDP-1,2-ditetradec-7-enoylglycerol + Glycerol 3-phosphate -> CMP + H+ + Phosphatidylglycerophosphate (ditetradec-7-enoyl, n-C14:1)  (cytosol)
   Genes: PP_4097
   MetaNetX MNXR102591

38. phosphatidylglycerol phosphate phosphatase n C141, EC 3.1.3.27
   H2O + Phosphatidylglycerophosphate (ditetradec-7-enoyl, n-C14:1) -> Phosphatidylglycerol (ditetradec-7-enoyl, n-C14:1) + Phosphate  (cytosol)
   Genes: PP_0520
   MetaNetX MNXR102562

39. Phosphatidylserine syntase n C141, EC 2.7.8.8
   CDP-1,2-ditetradec-7-enoylglycerol + L-Serine -> CMP + H+ + Phosphatidylserine (ditetradec-7-enoyl, n-C14:1)  (cytosol)
   Genes: PP_3664 or PP_4677
   MetaNetX MNXR103268

40. Phosphatidylserine decarboxylase n C141, EC 4.1.1.65
   H+ + Phosphatidylserine (ditetradec-7-enoyl, n-C14:1) -> CO2 + Phosphatidylethanolamine (ditetradec-7-enoyl, n-C14:1)  (cytosol)
   Genes: PP_4908
   MetaNetX MNXR103231

41. Phosphatidate phosphatase n C141, EC 3.1.3.4
   H2O + 1,2-ditetradec-7-enoyl-sn-glycerol 3-phosphate -> 1,2-Diacyl-sn-glycerol (ditetradec-7-enoyl, n-C14:1) + Phosphate  (cytosol)
   MetaNetX MNXR102349

42. diacylglycerol kinase n C141, EC 2.7.1.107
   1,2-Diacyl-sn-glycerol (ditetradec-7-enoyl, n-C14:1) + ATP -> ADP + H+ + 1,2-ditetradec-7-enoyl-sn-glycerol 3-phosphate  (cytosol)
   Genes: PP_1636
   MetaNetX MNXR97093

43. acyl acyl carrier protein phosphate acyltransferase C160
   H+ + Palmitoyl-ACP (n-C16:0ACP) + Phosphate -> Acyl carrier protein + Hexadecanoyl-phosphate (n-C16:0)  (cytosol)
   Genes: PP_1915 and PP_1912
   MetaNetX MNXR95398

44. acyl phosphateglycerol 3 phosphate acyltransferase C160
   Glycerol 3-phosphate + Hexadecanoyl-phosphate (n-C16:0) -> 1-hexadecanoyl-sn-glycerol 3-phosphate + H+ + Phosphate  (cytosol)
   Genes: PP_0391
   MetaNetX MNXR95872

45. 1 hexadecanoyl sn glycerol 3 phosphate O acyltransferase n C160, EC 2.3.1.51
   1-hexadecanoyl-sn-glycerol 3-phosphate + Palmitoyl-ACP (n-C16:0ACP) -> Acyl carrier protein + 1,2-dihexadecanoyl-sn-glycerol 3-phosphate  (cytosol)
   Genes: PP_1844 or PP_0058
   MetaNetX MNXR95561

46. CDP diacylglycerol synthetase n C160, EC 2.7.7.41
   CTP + H+ + 1,2-dihexadecanoyl-sn-glycerol 3-phosphate -> CDP-1,2-dihexadecanoylglycerol + Diphosphate  (cytosol)
   Genes: PP_1596

47. Phosphatidylglycerol synthase n C160, EC 2.7.8.5
   CDP-1,2-dihexadecanoylglycerol + Glycerol 3-phosphate -> CMP + H+ + Phosphatidylglycerophosphate (dihexadecanoyl, n-C16:0)  (cytosol)
   Genes: PP_4097

48. phosphatidylglycerol phosphate phosphatase n C160, EC 3.1.3.27
   H2O + Phosphatidylglycerophosphate (dihexadecanoyl, n-C16:0) -> Phosphatidylglycerol (dihexadecanoyl, n-C16:0) + Phosphate  (cytosol)
   Genes: PP_0520

49. Phosphatidylserine syntase n C160, EC 2.7.8.8
   CDP-1,2-dihexadecanoylglycerol + L-Serine -> CMP + H+ + Phosphatidylserine (dihexadecanoyl, n-C16:0)  (cytosol)
   Genes: PP_4677 or PP_3664

50. Phosphatidylserine decarboxylase n C160, EC 4.1.1.65
   H+ + Phosphatidylserine (dihexadecanoyl, n-C16:0) -> CO2 + Phosphatidylethanolamine (dihexadecanoyl, n-C16:0)  (cytosol)
   Genes: PP_4908

51. Phosphatidate phosphatase n C160, EC 3.1.3.4
   H2O + 1,2-dihexadecanoyl-sn-glycerol 3-phosphate -> 1,2-Diacyl-sn-glycerol (dihexadecanoyl, n-C16:0) + Phosphate  (cytosol)
   MetaNetX MNXR102350

52. diacylglycerol kinase n C160, EC 2.7.1.107
   1,2-Diacyl-sn-glycerol (dihexadecanoyl, n-C16:0) + ATP -> ADP + H+ + 1,2-dihexadecanoyl-sn-glycerol 3-phosphate  (cytosol)
   Genes: PP_1636 or PP_2125
   MetaNetX MNXR97094

53. acyl acyl carrier protein phosphate acyltransferase C161
   H+ + Cis-hexadec-9-enoyl-[acyl-carrier protein] (n-C16:1) + Phosphate -> Acyl carrier protein + Hexadecanoyl-phosphate (n-C16:1)  (cytosol)
   Genes: PP_1915 and PP_1912
   MetaNetX MNXR95399

54. acyl phosphateglycerol 3 phosphate acyltransferase C161
   Glycerol 3-phosphate + Hexadecanoyl-phosphate (n-C16:1) -> 1-hexadec-9-enoyl-sn-glycerol 3-phosphate + H+ + Phosphate  (cytosol)
   Genes: PP_0391
   MetaNetX MNXR95873

55. 1 hexadec 7 enoyl sn glycerol 3 phosphate O acyltransferase n C161, EC 2.3.1.51
   1-hexadec-9-enoyl-sn-glycerol 3-phosphate + Cis-hexadec-9-enoyl-[acyl-carrier protein] (n-C16:1) -> Acyl carrier protein + 1,2-dihexadec-9-enoyl-sn-glycerol 3-phosphate  (cytosol)
   Genes: PP_1844 or PP_0058
   MetaNetX MNXR95564

56. CDP diacylglycerol synthetase n C161, EC 2.7.7.41
   CTP + H+ + 1,2-dihexadec-9-enoyl-sn-glycerol 3-phosphate -> CDP-1,2-dihexadec-9-enoylglycerol + Diphosphate  (cytosol)
   Genes: PP_1596

57. Phosphatidylglycerol synthase n C161, EC 2.7.8.5
   CDP-1,2-dihexadec-9-enoylglycerol + Glycerol 3-phosphate -> CMP + H+ + Phosphatidylglycerophosphate (dihexadec-9-enoyl, n-C16:1)  (cytosol)
   Genes: PP_4097

58. phosphatidylglycerol phosphate phosphatase n C161, EC 3.1.3.27
   H2O + Phosphatidylglycerophosphate (dihexadec-9-enoyl, n-C16:1) -> Phosphatidylglycerol (dihexadec-9-enoyl, n-C16:1) + Phosphate  (cytosol)
   Genes: PP_0520

59. Phosphatidylserine syntase n C161, EC 2.7.8.8
   CDP-1,2-dihexadec-9-enoylglycerol + L-Serine -> CMP + H+ + Phosphatidylserine (dihexadec-9-enoyl, n-C16:1)  (cytosol)
   Genes: PP_4677 or PP_3664
   MetaNetX MNXR103270

60. Phosphatidylserine decarboxylase n C161, EC 4.1.1.65
   H+ + Phosphatidylserine (dihexadec-9-enoyl, n-C16:1) -> CO2 + Phosphatidylethanolamine (dihexadec-9enoyl, n-C16:1)  (cytosol)
   Genes: PP_4908
   MetaNetX MNXR103233

61. Phosphatidate phosphatase n C161, EC 3.1.3.4
   H2O + 1,2-dihexadec-9-enoyl-sn-glycerol 3-phosphate -> 1,2-Diacyl-sn-glycerol (dihexadec-9-enoyl, n-C16:1) + Phosphate  (cytosol)
   MetaNetX MNXR102353

62. diacylglycerol kinase n C161, EC 2.7.1.107
   1,2-Diacyl-sn-glycerol (dihexadec-9-enoyl, n-C16:1) + ATP -> ADP + H+ + 1,2-dihexadec-9-enoyl-sn-glycerol 3-phosphate  (cytosol)
   Genes: PP_1636
   MetaNetX MNXR97097

63. acyl acyl carrier protein phosphate acyltransferase C180
   H+ + Octadecanoyl-ACP (n-C18:0ACP) + Phosphate -> Acyl carrier protein + Octadecanoyl-phosphate (n-C18:0)  (cytosol)
   Genes: PP_1915 and PP_1912
   MetaNetX MNXR95400

64. acyl phosphateglycerol 3 phosphate acyltransferase C180
   Glycerol 3-phosphate + Octadecanoyl-phosphate (n-C18:0) -> 1-octadecanoyl-sn-glycerol 3-phosphate + H+ + Phosphate  (cytosol)
   Genes: PP_0391
   MetaNetX MNXR95874

65. 1 octadecanoyl sn glycerol 3 phosphate O acyltransferase n C180, EC 2.3.1.51
   1-octadecanoyl-sn-glycerol 3-phosphate + Octadecanoyl-ACP (n-C18:0ACP) -> Acyl carrier protein + 1,2-dioctadecanoyl-sn-glycerol 3-phosphate  (cytosol)
   Genes: PP_1844 or PP_0058
   MetaNetX MNXR95565

66. CDP diacylglycerol synthetase n C180, EC 2.7.7.41
   CTP + H+ + 1,2-dioctadecanoyl-sn-glycerol 3-phosphate -> CDP-1,2-dioctadecanoylglycerol + Diphosphate  (cytosol)
   Genes: PP_1596

67. Phosphatidylglycerol synthase n C180, EC 2.7.8.5
   CDP-1,2-dioctadecanoylglycerol + Glycerol 3-phosphate -> CMP + H+ + Phosphatidylglycerophosphate (dioctadecanoyl, n-C18:0)  (cytosol)
   Genes: PP_4097

68. phosphatidylglycerol phosphate phosphatase n C180, EC 3.1.3.27
   H2O + Phosphatidylglycerophosphate (dioctadecanoyl, n-C18:0) -> Phosphatidylglycerol (dioctadecanoyl, n-C18:0) + Phosphate  (cytosol)
   Genes: PP_0520

69. Phosphatidylserine syntase n C180, EC 2.7.8.8
   CDP-1,2-dioctadecanoylglycerol + L-Serine -> CMP + H+ + Phosphatidylserine (dioctadecanoyl, n-C18:0)  (cytosol)
   Genes: PP_3664 or PP_4677

70. Phosphatidylserine decarboxylase n C180, EC 4.1.1.65
   H+ + Phosphatidylserine (dioctadecanoyl, n-C18:0) -> CO2 + Phosphatidylethanolamine (dioctadecanoyl, n-C18:0)  (cytosol)
   Genes: PP_4908
   MetaNetX MNXR103025

71. Phosphatidate phosphatase n C180, EC 3.1.3.4
   H2O + 1,2-dioctadecanoyl-sn-glycerol 3-phosphate -> 1,2-Diacyl-sn-glycerol (dioctadecanoyl, n-C18:0) + Phosphate  (cytosol)
   MetaNetX MNXR102354

72. diacylglycerol kinase n C180, EC 2.7.1.107
   1,2-Diacyl-sn-glycerol (dioctadecanoyl, n-C18:0) + ATP -> ADP + H+ + 1,2-dioctadecanoyl-sn-glycerol 3-phosphate  (cytosol)
   Genes: PP_1636
   MetaNetX MNXR97098

73. acyl acyl carrier protein phosphate acyltransferase C181
   H+ + Cis-octadec-11-enoyl-[acyl-carrier protein] (n-C18:1) + Phosphate -> Acyl carrier protein + Octadecanoyl-phosphate (n-C18:1)  (cytosol)
   Genes: PP_1915 and PP_1912
   MetaNetX MNXR95401

74. acyl phosphateglycerol 3 phosphate acyltransferase C181
   Glycerol 3-phosphate + Octadecanoyl-phosphate (n-C18:1) -> 1-octadec-11-enoyl-sn-glycerol 3-phosphate + H+ + Phosphate  (cytosol)
   Genes: PP_0391
   MetaNetX MNXR95875

75. 1 octadec 7 enoyl sn glycerol 3 phosphate O acyltransferase n C181, EC 2.3.1.51
   1-octadec-11-enoyl-sn-glycerol 3-phosphate + Cis-octadec-11-enoyl-[acyl-carrier protein] (n-C18:1) -> Acyl carrier protein + 1,2-dioctadec-11-enoyl-sn-glycerol 3-phosphate  (cytosol)
   Genes: PP_1844 or PP_0058
   MetaNetX MNXR95567

76. CDP diacylglycerol synthetase n C181, EC 2.7.7.41
   CTP + H+ + 1,2-dioctadec-11-enoyl-sn-glycerol 3-phosphate -> CDP-1,2-dioctadec-11-enoylglycerol + Diphosphate  (cytosol)
   Genes: PP_1596
   MetaNetX MNXR97162

77. Phosphatidylglycerol synthase n C181, EC 2.7.8.5
   CDP-1,2-dioctadec-11-enoylglycerol + Glycerol 3-phosphate -> CMP + H+ + Phosphatidylglycerophosphate (dioctadec-11-enoyl, n-C18:1)  (cytosol)
   Genes: PP_4097
   MetaNetX MNXR102596

78. phosphatidylglycerol phosphate phosphatase n C181, EC 3.1.3.27
   H2O + Phosphatidylglycerophosphate (dioctadec-11-enoyl, n-C18:1) -> Phosphatidylglycerol (dioctadec-11-enoyl, n-C18:1) + Phosphate  (cytosol)
   Genes: PP_0520
   MetaNetX MNXR102567

79. Phosphatidylserine syntase n C181, EC 2.7.8.8
   CDP-1,2-dioctadec-11-enoylglycerol + L-Serine -> CMP + H+ + Phosphatidylserine (dioctadec-11-enoyl, n-C18:1)  (cytosol)
   Genes: PP_4677 or PP_3664
   MetaNetX MNXR103272

80. Phosphatidylserine decarboxylase n C181, EC 4.1.1.65
   H+ + Phosphatidylserine (dioctadec-11-enoyl, n-C18:1) -> CO2 + Phosphatidylethanolamine (dioctadec-11-enoyl, n-C18:1)  (cytosol)
   Genes: PP_4908
   MetaNetX MNXR103029

81. Phosphatidate phosphatase n C181, EC 3.1.3.4
   H2O + 1,2-dioctadec-11-enoyl-sn-glycerol 3-phosphate -> 1,2-Diacyl-sn-glycerol (dioctadec-11-enoyl, n-C18:1) + Phosphate  (cytosol)
   MetaNetX MNXR102356

82. diacylglycerol kinase n C181, EC 2.7.1.107
   1,2-Diacyl-sn-glycerol (dioctadec-11-enoyl, n-C18:1) + ATP -> ADP + H+ + 1,2-dioctadec-11-enoyl-sn-glycerol 3-phosphate  (cytosol)
   Genes: PP_1636
   MetaNetX MNXR97100

83. apolipoprotein N acyltransferase phosphatidylethanolamine periplasm
   Applipoprotein + Phosphatidylethanolamine (dihexadecanoyl, n-C16:0) -> 2-Acyl-sn-glycero-3-phosphoethanolamine (n-C16:0) + Lipoprotein  (compartment p)
   Genes: PP_4790 and PP_5226
   MetaNetX MNXR95783

84. apolipoprotein N acyltransferase phosphatidylethanolamine periplasm
   Applipoprotein + Phosphatidylethanolamine (dihexadec-9enoyl, n-C16:1) -> 2-Acyl-sn-glycero-3-phosphoethanolamine (n-C16:1) + Lipoprotein acylated C161  (compartment p)
   Genes: PP_4790 and PP_5226

85. apolipoprotein N acyltransferase phosphatidylethanolamine periplasm
   Applipoprotein + Phosphatidylethanolamine (dioctadecanoyl, n-C18:0) -> 2-Acyl-sn-glycero-3-phosphoethanolamine (n-C18:0) + Lipoprotein acylated C180  (compartment p)
   Genes: PP_4790 and PP_5226

86. apolipoprotein N acyltransferase phosphatidylethanolamine periplasm
   Applipoprotein + Phosphatidylethanolamine (dioctadec-11-enoyl, n-C18:1) -> 2-Acyl-sn-glycero-3-phosphoethanolamine (n-C18:1) + Lipoprotein acylated C181  (compartment p)
   Genes: PP_4790 and PP_5226

87. Glycerophosphodiester phosphodiesterase Glycerophosphoethanolamine, EC 3.1.4.46
   Sn-Glycero-3-phosphoethanolamine + H2O -> Ethanolamine + Glycerol 3-phosphate + H+  (cytosol)
   Genes: PP_2152

88. glycerol 3 phosphate acyltransferase C120, EC 2.3.1.15
   Dodecanoyl-ACP (n-C12:0ACP) + Glycerol 3-phosphate -> 1-dodecanoyl-sn-glycerol 3-phosphate + Acyl carrier protein  (cytosol)
   Genes: PP_1520
   MetaNetX MNXR95869

89. glycerol 3 phosphate acyltransferase C140, EC 2.3.1.15
   Glycerol 3-phosphate + Myristoyl-ACP (n-C14:0ACP) -> 1-tetradecanoyl-sn-glycerol 3-phosphate + Acyl carrier protein  (cytosol)
   Genes: PP_1520
   MetaNetX MNXR95870

90. glycerol 3 phosphate acyltransferase C141, EC 2.3.1.15
   Glycerol 3-phosphate + Cis-tetradec-7-enoyl-[acyl-carrier protein] (n-C14:1) -> 1-tetradec-7-enoyl-sn-glycerol 3-phosphate + Acyl carrier protein  (cytosol)
   Genes: PP_1520
   MetaNetX MNXR95871

91. glycerol 3 phosphate acyltransferase C160, EC 2.3.1.15
   Glycerol 3-phosphate + Palmitoyl-ACP (n-C16:0ACP) -> 1-hexadecanoyl-sn-glycerol 3-phosphate + Acyl carrier protein  (cytosol)
   Genes: PP_1520
   MetaNetX MNXR95872

92. glycerol 3 phosphate acyltransferase C161, EC 2.3.1.15
   Glycerol 3-phosphate + Cis-hexadec-9-enoyl-[acyl-carrier protein] (n-C16:1) -> 1-hexadec-9-enoyl-sn-glycerol 3-phosphate + Acyl carrier protein  (cytosol)
   Genes: PP_1520
   MetaNetX MNXR95873

93. glycerol 3 phosphate acyltransferase C180, EC 2.3.1.15
   Glycerol 3-phosphate + Octadecanoyl-ACP (n-C18:0ACP) -> 1-octadecanoyl-sn-glycerol 3-phosphate + Acyl carrier protein  (cytosol)
   Genes: PP_1520
   MetaNetX MNXR95874

94. glycerol 3 phosphate acyltransferase C181, EC 2.3.1.15
   Glycerol 3-phosphate + Cis-octadec-11-enoyl-[acyl-carrier protein] (n-C18:1) -> 1-octadec-11-enoyl-sn-glycerol 3-phosphate + Acyl carrier protein  (cytosol)
   Genes: PP_1520
   MetaNetX MNXR95875

95. Glycerophosphodiester phosphodiesterase Glycerophosphoglycerol, EC 3.1.4.46
   Glycerophosphoglycerol + H2O -> Glycerol 3-phosphate + Glycerol + H+  (cytosol)
   Genes: PP_2152

96. phosphatidylglycerol phosphate phosphatase periplasm n C140, EC 3.1.3.27
   H2O + Phosphatidylglycerophosphate (didodecanoyl, n-C12:0) -> Phosphatidylglycerol (didodecanoyl, n-C12:0) + Phosphate  (compartment p)
   Genes: PP_0520

97. cardiolipin synthase periplasmic n C120
   2 Phosphatidylglycerol (didodecanoyl, n-C12:0) <-> Cardiolipin (tetradodecanoyl, n-C12:0) + Glycerol  (compartment p)
   Genes: PP_5364 or PP_3264

98. cardiolipin hydrolase periplasm n C120
   Cardiolipin (tetradodecanoyl, n-C12:0) + H2O -> H+ + 1,2-didodecanoyl-sn-glycerol 3-phosphate + Phosphatidylglycerol (didodecanoyl, n-C12:0)  (compartment p)
   MetaNetX MNXR96774

99. cardiolipin synthase periplasmic n C140
   2 Phosphatidylglycerol (ditetradecanoyl, n-C14:0) <-> Cardiolipin (tetratetradecanoyl, n-C14:0) + Glycerol  (compartment p)
   Genes: PP_3264 or PP_5364

100. cardiolipin hydrolase periplasm n C140
   Cardiolipin (tetratetradecanoyl, n-C14:0) + H2O -> H+ + 1,2-ditetradecanoyl-sn-glycerol 3-phosphate + Phosphatidylglycerol (ditetradecanoyl, n-C14:0)  (compartment p)
   MetaNetX MNXR96775

101. cardiolipin synthase periplasmic n C141
   2 Phosphatidylglycerol (ditetradec-7-enoyl, n-C14:1) <-> Cardiolipin (tetratetradec-7-enoyl, n-C14:1) + Glycerol  (compartment p)
   Genes: PP_5364 or PP_3264
   MetaNetX MNXR96783

102. cardiolipin hydrolase periplasm n C141
   Cardiolipin (tetratetradec-7-enoyl, n-C14:1) + H2O -> H+ + 1,2-ditetradec-7-enoyl-sn-glycerol 3-phosphate + Phosphatidylglycerol (ditetradec-7-enoyl, n-C14:1)  (compartment p)
   MetaNetX MNXR96776

103. cardiolipin synthase periplasmic n C160
   2 Phosphatidylglycerol (dihexadecanoyl, n-C16:0) <-> Cardiolipin (tetrahexadecanoyl, n-C16:0) + Glycerol  (compartment p)
   Genes: PP_5364 or PP_3264

104. cardiolipin hydrolase periplasm n C160
   Cardiolipin (tetrahexadecanoyl, n-C16:0) + H2O -> H+ + 1,2-dihexadecanoyl-sn-glycerol 3-phosphate + Phosphatidylglycerol (dihexadecanoyl, n-C16:0)  (compartment p)

105. apolipoprotein N acyltransferase phosphatidylglycerol periplasm
   Applipoprotein + Phosphatidylglycerol (dihexadecanoyl, n-C16:0) -> 2-Acyl-sn-glycero-3-phosphoglycerol (n-C16:0) + Lipoprotein  (compartment p)
   Genes: PP_4790 and PP_5226
   MetaNetX MNXR95784

106. Phospholipase A1 phosphatidylglycerol n C160 periplasm, EC 3.1.1.32
   H2O + Phosphatidylglycerol (dihexadecanoyl, n-C16:0) -> 2-Acyl-sn-glycero-3-phosphoglycerol (n-C16:0) + H+ + Hexadecanoate (n-C16:0)  (compartment p)
   MetaNetX MNXR102984

107. Phospholipase A2 phosphatidylglycerol n C160 periplasm, EC 3.1.1.4
   H2O + Phosphatidylglycerol (dihexadecanoyl, n-C16:0) -> 1-Acyl-sn-glycero-3-phosphoglycerol (n-C16:0) + H+ + Hexadecanoate (n-C16:0)  (compartment p)
   MetaNetX MNXR103006

108. Lysophospholipase L1 2 acylglycerophosphoglycerol n C160 periplasm, EC 3.1.1.5
   1-Acyl-sn-glycero-3-phosphoglycerol (n-C16:0) + H2O -> Glycerophosphoglycerol + H+ + Hexadecanoate (n-C16:0)  (compartment p)
   Genes: PP_2318
   MetaNetX MNXR101158

109. cardiolipin synthase periplasmic n C161
   2 Phosphatidylglycerol (dihexadec-9-enoyl, n-C16:1) <-> Cardiolipin (tetrahexadec-9-enoyl, n-C16:1) + Glycerol  (compartment p)
   Genes: PP_5364 or PP_3264

110. cardiolipin hydrolase periplasm n C161
   Cardiolipin (tetrahexadec-9-enoyl, n-C16:1) + H2O -> H+ + 1,2-dihexadec-9-enoyl-sn-glycerol 3-phosphate + Phosphatidylglycerol (dihexadec-9-enoyl, n-C16:1)  (compartment p)
   MetaNetX MNXR96778

111. apolipoprotein N acyltransferase phosphatidylglycerol periplasm
   Applipoprotein + Phosphatidylglycerol (dihexadec-9-enoyl, n-C16:1) -> 2-Acyl-sn-glycero-3-phosphoglycerol (n-C16:1) + Lipoprotein acylated C161  (compartment p)
   Genes: PP_4790 and PP_5226

112. Phospholipase A1 phosphatidylglycerol n C161 periplasm, EC 3.1.1.32
   H2O + Phosphatidylglycerol (dihexadec-9-enoyl, n-C16:1) -> 2-Acyl-sn-glycero-3-phosphoglycerol (n-C16:1) + H+ + Hexadecenoate (n-C16:1)  (compartment p)
   MetaNetX MNXR102985

113. Phospholipase A2 phosphatidylglycerol n C161 periplasm, EC 3.1.1.4
   H2O + Phosphatidylglycerol (dihexadec-9-enoyl, n-C16:1) -> 1-Acyl-sn-glycero-3-phosphoglycerol (n-C16:1) + H+ + Hexadecenoate (n-C16:1)  (compartment p)
   MetaNetX MNXR103007

114. Lysophospholipase L1 2 acylglycerophosphoglycerol n C161 periplasm, EC 3.1.1.5
   1-Acyl-sn-glycero-3-phosphoglycerol (n-C16:1) + H2O -> Glycerophosphoglycerol + H+ + Hexadecenoate (n-C16:1)  (compartment p)
   Genes: PP_2318
   MetaNetX MNXR101159

115. cardiolipin synthase periplasmic n C180
   2 Phosphatidylglycerol (dioctadecanoyl, n-C18:0) <-> Cardiolipin (tetraoctadecanoyl, n-C18:0) + Glycerol  (compartment p)
   Genes: PP_5364 or PP_3264

116. cardiolipin hydrolase periplasm n C180
   Cardiolipin (tetraoctadecanoyl, n-C18:0) + H2O -> H+ + 1,2-dioctadecanoyl-sn-glycerol 3-phosphate + Phosphatidylglycerol (dioctadecanoyl, n-C18:0)  (compartment p)
   MetaNetX MNXR96779

117. apolipoprotein N acyltransferase phosphatidylglycerol periplasm
   Applipoprotein + Phosphatidylglycerol (dioctadecanoyl, n-C18:0) -> 2-Acyl-sn-glycero-3-phosphoglycerol (n-C18:0) + Lipoprotein acylated C180  (compartment p)
   Genes: PP_4790 and PP_5226

118. Phospholipase A1 phosphatidylglycerol n C180 periplasm, EC 3.1.1.32
   H2O + Phosphatidylglycerol (dioctadecanoyl, n-C18:0) -> 2-Acyl-sn-glycero-3-phosphoglycerol (n-C18:0) + H+ + Octadecanoate (n-C18:0)  (compartment p)
   MetaNetX MNXR102986

119. Phospholipase A2 phosphatidylglycerol n C180 periplasm, EC 3.1.1.4
   H2O + Phosphatidylglycerol (dioctadecanoyl, n-C18:0) -> 1-Acyl-sn-glycero-3-phosphoglycerol (n-C18:0) + H+ + Octadecanoate (n-C18:0)  (compartment p)
   MetaNetX MNXR103008

120. Lysophospholipase L1 2 acylglycerophosphoglycerol n C180 periplasm, EC 3.1.1.5
   1-Acyl-sn-glycero-3-phosphoglycerol (n-C18:0) + H2O -> Glycerophosphoglycerol + H+ + Octadecanoate (n-C18:0)  (compartment p)
   Genes: PP_2318
   MetaNetX MNXR101160

121. cardiolipin synthase periplasmic n C181
   2 Phosphatidylglycerol (dioctadec-11-enoyl, n-C18:1) <-> Cardiolipin (tetraoctadec-11-enoyl, n-C18:1) + Glycerol  (compartment p)
   Genes: PP_5364 or PP_3264

122. cardiolipin hydrolase periplasm n C181
   Cardiolipin (tetraoctadec-11-enoyl, n-C18:1) + H2O -> H+ + 1,2-dioctadec-11-enoyl-sn-glycerol 3-phosphate + Phosphatidylglycerol (dioctadec-11-enoyl, n-C18:1)  (compartment p)
   MetaNetX MNXR96780

123. apolipoprotein N acyltransferase phosphatidylglycerol periplasm
   Applipoprotein + Phosphatidylglycerol (dioctadec-11-enoyl, n-C18:1) -> 2-Acyl-sn-glycero-3-phosphoglycerol (n-C18:1) + Lipoprotein acylated C181  (compartment p)
   Genes: PP_4790 and PP_5226

124. Phospholipase A1 phosphatidylglycerol n C181 periplasm, EC 3.1.1.32
   H2O + Phosphatidylglycerol (dioctadec-11-enoyl, n-C18:1) -> 2-Acyl-sn-glycero-3-phosphoglycerol (n-C18:1) + H+ + Vaccenic acid  (compartment p)

125. Phospholipase A2 phosphatidylglycerol n C181 periplasm, EC 3.1.1.4
   H2O + Phosphatidylglycerol (dioctadec-11-enoyl, n-C18:1) -> 1-Acyl-sn-glycero-3-phosphoglycerol (n-C18:1) + H+ + Vaccenic acid  (compartment p)

126. Lysophospholipase L1 2 acylglycerophosphoglycerol n C181 periplasm, EC 3.1.1.5
   1-Acyl-sn-glycero-3-phosphoglycerol (n-C18:1) + H2O -> Glycerophosphoglycerol + H+ + Vaccenic acid  (compartment p)
   Genes: PP_2318

127. phosphatidylglycerol phosphate phosphatase periplasm n C140, EC 3.1.3.27
   H2O + Phosphatidylglycerophosphate (ditetradecanoyl, n-C14:0) -> Phosphatidylglycerol (ditetradecanoyl, n-C14:0) + Phosphate  (compartment p)
   Genes: PP_0520

128. phosphatidylglycerol phosphate phosphatase periplasm n C141, EC 3.1.3.27
   H2O + Phosphatidylglycerophosphate (ditetradec-7-enoyl, n-C14:1) -> Phosphatidylglycerol (ditetradec-7-enoyl, n-C14:1) + Phosphate  (compartment p)
   Genes: PP_0520

129. phosphatidylglycerol phosphate phosphatase periplasm n C160, EC 3.1.3.27
   H2O + Phosphatidylglycerophosphate (dihexadecanoyl, n-C16:0) -> Phosphatidylglycerol (dihexadecanoyl, n-C16:0) + Phosphate  (compartment p)
   Genes: PP_0520

130. phosphatidylglycerol phosphate phosphatase periplasm n C161, EC 3.1.3.27
   H2O + Phosphatidylglycerophosphate (dihexadec-9-enoyl, n-C16:1) -> Phosphatidylglycerol (dihexadec-9-enoyl, n-C16:1) + Phosphate  (compartment p)
   Genes: PP_0520

131. phosphatidylglycerol phosphate phosphatase periplasm n C180, EC 3.1.3.27
   H2O + Phosphatidylglycerophosphate (dioctadecanoyl, n-C18:0) -> Phosphatidylglycerol (dioctadecanoyl, n-C18:0) + Phosphate  (compartment p)
   Genes: PP_0520

132. phosphatidylglycerol phosphate phosphatase periplasm n C181, EC 3.1.3.27
   H2O + Phosphatidylglycerophosphate (dioctadec-11-enoyl, n-C18:1) -> Phosphatidylglycerol (dioctadec-11-enoyl, n-C18:1) + Phosphate  (compartment p)
   Genes: PP_0520

133. Phospholipase A1 phosphatidylethanolamine n C160 periplasm, EC 3.1.1.32
   H2O + Phosphatidylethanolamine (dihexadecanoyl, n-C16:0) -> 2-Acyl-sn-glycero-3-phosphoethanolamine (n-C16:0) + H+ + Hexadecanoate (n-C16:0)  (compartment p)

134. Phospholipase A1 phosphatidylethanolamine n C161 periplasm, EC 3.1.1.32
   H2O + Phosphatidylethanolamine (dihexadec-9enoyl, n-C16:1) -> 2-Acyl-sn-glycero-3-phosphoethanolamine (n-C16:1) + H+ + Hexadecenoate (n-C16:1)  (compartment p)
   MetaNetX MNXR102978

135. Phospholipase A1 phosphatidylethanolamine n C180 periplasm, EC 3.1.1.32
   H2O + Phosphatidylethanolamine (dioctadecanoyl, n-C18:0) -> 2-Acyl-sn-glycero-3-phosphoethanolamine (n-C18:0) + H+ + Octadecanoate (n-C18:0)  (compartment p)

136. Phospholipase A1 phosphatidylethanolamine n C181 periplasm, EC 3.1.1.32
   H2O + Phosphatidylethanolamine (dioctadec-11-enoyl, n-C18:1) -> 2-Acyl-sn-glycero-3-phosphoethanolamine (n-C18:1) + H+ + Vaccenic acid  (compartment p)

137. Phospholipase A2 phosphatidylethanolamine n C160 periplasm, EC 3.1.1.4
   H2O + Phosphatidylethanolamine (dihexadecanoyl, n-C16:0) -> 1-Acyl-sn-glycero-3-phosphoethanolamine (n-C16:0) + H+ + Hexadecanoate (n-C16:0)  (compartment p)
   MetaNetX MNXR102999

138. Lysophospholipase L1 2 acylglycerophosphoethanolamine n C160 periplasm, EC 3.1.1.5
   1-Acyl-sn-glycero-3-phosphoethanolamine (n-C16:0) + H2O -> Sn-Glycero-3-phosphoethanolamine + H+ + Hexadecanoate (n-C16:0)  (compartment p)
   Genes: PP_2318

139. Phospholipase A2 phosphatidylethanolamine n C161 periplasm, EC 3.1.1.4
   H2O + Phosphatidylethanolamine (dihexadec-9enoyl, n-C16:1) -> 1-Acyl-sn-glycero-3-phosphoethanolamine (n-C16:1) + H+ + Hexadecenoate (n-C16:1)  (compartment p)
   MetaNetX MNXR103000

140. Lysophospholipase L1 2 acylglycerophosphoethanolamine n C161 periplasm, EC 3.1.1.5
   1-Acyl-sn-glycero-3-phosphoethanolamine (n-C16:1) + H2O -> Sn-Glycero-3-phosphoethanolamine + H+ + Hexadecenoate (n-C16:1)  (compartment p)
   Genes: PP_2318
   MetaNetX MNXR101152

141. Phospholipase A2 phosphatidylethanolamine n C180 periplasm, EC 3.1.1.4
   H2O + Phosphatidylethanolamine (dioctadecanoyl, n-C18:0) -> 1-Acyl-sn-glycero-3-phosphoethanolamine (n-C18:0) + H+ + Octadecanoate (n-C18:0)  (compartment p)
   MetaNetX MNXR103001

142. Lysophospholipase L1 2 acylglycerophosphoethanolamine n C180 periplasm, EC 3.1.1.5
   1-Acyl-sn-glycero-3-phosphoethanolamine (n-C18:0) + H2O -> Sn-Glycero-3-phosphoethanolamine + H+ + Octadecanoate (n-C18:0)  (compartment p)
   Genes: PP_2318
   MetaNetX MNXR101153

143. Phospholipase A2 phosphatidylethanolamine n C181 periplasm, EC 3.1.1.4
   H2O + Phosphatidylethanolamine (dioctadec-11-enoyl, n-C18:1) -> 1-Acyl-sn-glycero-3-phosphoethanolamine (n-C18:1) + H+ + Vaccenic acid  (compartment p)

144. Lysophospholipase L1 2 acylglycerophosphoethanolamine n C181 periplasm, EC 3.1.1.5
   1-Acyl-sn-glycero-3-phosphoethanolamine (n-C18:1) + H2O -> Sn-Glycero-3-phosphoethanolamine + H+ + Vaccenic acid  (compartment p)
   Genes: PP_2318

Genes: PP_1700, PP_1915, PP_1912, PP_1844, PP_0058, PP_4790, PP_5226, PP_0391, PP_2734, PP_5365, PP_5364, PP_3264, PP_1636, PP_2125, PP_1596, PP_1520, PP_2152, PP_2318, PP_0520, PP_4097, PP_4908, PP_4677, PP_3664